Transport in Fusobacterium hwasookii ChDC F300
Subsystem of 1307444.5 (emmamglass/PATHGENN), a genome-scale metabolic model of Fusobacterium hwasookii ChDC F300. It holds 42 reactions.
The model file names no subsystems; reactions are grouped by the subsystem or pathway that their identifiers have in BiGG, VMH, KEGG or MetaCyc, so a group may be only a fragment of its pathway.

1. Nicotinamide Transport (rxn10867_c)
   Nicotinamide [extracellular] <-> Nicotinamide [cytosol]

2. Thiamine Transport Via Abc System (rxn05177_c), EC 7.6.2.p
   Thiamin [extracellular] + H2O [extracellular] + ATP [cytosol] -> ADP [cytosol] + Phosphate [cytosol] + H+ [cytosol] + Thiamin [cytosol]

3. Fructose transport via PEP:Pyr PTS (f6p generating) (periplasm) (rxn08535_c)
   D-Fructose [extracellular] + Phosphoenolpyruvate [cytosol] -> Pyruvate [cytosol] + D-fructose-6-phosphate [cytosol]

4. Oxaloacetate Decarboxylase (na pump) (rxn30509_c)
   Oxaloacetate [extracellular] + H+ [extracellular] + 2 Na+ [extracellular] <-> CO2 [cytosol] + Pyruvate [cytosol] + 2 Na+ [cytosol]

5. D-Fructose 6-phosphate transport via proton symport (rxn12537_c)
   D-fructose-6-phosphate [extracellular] + H+ [extracellular] <-> H+ [cytosol] + D-fructose-6-phosphate [cytosol]

6. Fructose-6-phosphate transport via phosphate antiport (rxn05554_c)
   D-fructose-6-phosphate [extracellular] + 2 Phosphate [extracellular] <-> 2 Phosphate [cytosol] + D-fructose-6-phosphate [cytosol]

7. Mg2+-Importing Atpase (rxn08924_c), EC 3.6.3.2, 7.2.2.m
   Mg [extracellular] + H2O [extracellular] + ATP [cytosol] -> ADP [cytosol] + Phosphate [cytosol] + H+ [cytosol] + Mg [cytosol]

8. - (rxn32502_c)
   L-Proline [extracellular] + L-Glutamate [extracellular] <-> L-Glutamate [cytosol] + L-Proline [cytosol]

9. sulfate transport exchange via proton symport (rxn10604_c)
   H+ [extracellular] + Sulfite [extracellular] <-> H+ [cytosol] + Sulfite [cytosol]

10. ATP phosphohydrolase (polar-amino-acid-importing) (rxn18579_c), EC 3.6.3.21
   L-Tyrosine [extracellular] + H2O [extracellular] + ATP [cytosol] -> ADP [cytosol] + Phosphate [cytosol] + H+ [cytosol] + L-Tyrosine [cytosol]

11. Abc-Type Manganese Permease Complex (rxn05149_c), EC 3.6.3.35, 3.A.1.15.-, 7.2.2.c
   Mn2+ [extracellular] + H2O [extracellular] + ATP [cytosol] <-> Mn2+ [cytosol] + ADP [cytosol] + Phosphate [cytosol] + H+ [cytosol]

12. calcium efflux  via ABC system (rxn05513_c), EC 3.6.3.-, 3.6.3.8, 7.2.2.h
   Ca2+ [extracellular] + H2O [extracellular] + ATP [cytosol] <-> Ca2+ [cytosol] + ADP [cytosol] + Phosphate [cytosol] + H+ [cytosol]

13. Cotransport of L-leucine and H+ (rxn46214_c)
   2 L-Leucine [extracellular] + 2 H+ [extracellular] <-> 2 H+ [cytosol] + 2 L-Leucine [cytosol]

14. Riboflavin permease (rxn05224_c)
   Riboflavin [extracellular] <-> Riboflavin [cytosol]

15. Cotransport of L-phenylalanine and H+ (rxn40745_c)
   2 L-Phenylalanine [extracellular] + 2 H+ [extracellular] <-> 2 L-Phenylalanine [cytosol] + 2 H+ [cytosol]

16. Orotate transport via proton symport (2 H) (periplasm) (rxn09049_c)
   Orotate [extracellular] + 2 H+ [extracellular] <-> 2 H+ [cytosol] + Orotate [cytosol]

17. Nonpolar-Amino-Acid-Transporting Atpase (rxn05168_c), EC 3.6.3.22
   L-Valine [extracellular] + H2O [extracellular] + ATP [cytosol] -> ADP [cytosol] + Phosphate [cytosol] + H+ [cytosol] + L-Valine [cytosol]

18. Biotin ABC transporter (rxn05223_c)
   BIOT [extracellular] + H2O [extracellular] + ATP [cytosol] -> ADP [cytosol] + Phosphate [cytosol] + H+ [cytosol] + BIOT [cytosol]

19. Light_rxn_1 (rxn31584_c)
   2 NADPH [cytosol] + O2 [cytosol] + 14 H+ [cytosol] -> 2 H2O [extracellular] + 2 NADP [cytosol] + 12 H+ [extracellular]

20. Nonpolar-Amino-Acid-Transporting Atpase (rxn18585_c), EC 3.6.3.22
   H2O [extracellular] + ATP [cytosol] + L-Tryptophan [extracellular] -> ADP [cytosol] + Phosphate [cytosol] + L-Tryptophan [cytosol] + H+ [cytosol]

21. Sulfite Reductase (methylmenaquinone) (rxn13746_c)
   3 methymenaquinol 7 [extracellular] + Sulfite [extracellular] <-> 3 methylmenaquinone 7 [cytosol] + 3 H2O [cytosol] + H2S [cytosol]

22. Tetrathionate Reductase (rxn13752_c)
   Tetrathionate [extracellular] + methymenaquinol 7 [extracellular] <-> 2 H2S2O3 [cytosol] + methylmenaquinone 7 [cytosol]

23. Cotransport of L-histidine and H+ (rxn44825_c)
   2 H+ [extracellular] + 2 L-Histidine [extracellular] <-> 2 H+ [cytosol] + 2 L-Histidine [cytosol]

24. Rxnbwi-115367.Ce (rxn05166_c)
   Co2+ [extracellular] + H2O [extracellular] + ATP [cytosol] <-> ADP [cytosol] + Phosphate [cytosol] + H+ [cytosol] + Co2+ [cytosol]

25. JM_Cre_733 (rxn34088_c)
   Citrate [extracellular] + Oxaloacetate [extracellular] + H+ [extracellular] <-> Oxaloacetate [cytosol] + H+ [cytosol] + Citrate [cytosol]

26. Cotransport of L-cysteine and H+ (rxn47074_c)
   2 H+ [extracellular] + 2 L-Cysteine [extracellular] <-> 2 H+ [cytosol] + 2 L-Cysteine [cytosol]

27. Folate Transport (Plasma Membrane) (rxn29888_c)
   Folate [extracellular] <-> Folate [cytosol]

28. TRANS-RXN-227.cm (rxn29082_c)
   Citrulline [extracellular] <-> Citrulline [cytosol]

29. phosphate transport via ABC system (uptake, periplasm) (rxn09122_c), EC 3.6.3.27, 3.A.1.7.-, 7.3.2.1
   H2O [extracellular] + ATP [cytosol] + Phosphate [extracellular] -> ADP [cytosol] + 2 Phosphate [cytosol] + H+ [cytosol]

30. Chloride/Proton Antiport (rxn08233_c)
   2 Cl- [extracellular] + H+ [extracellular] <-> H+ [cytosol] + 2 Cl- [cytosol]

31. Vitamin B6 Transport (Plasma Membrane) (rxn13097_c)
   Pyridoxol [extracellular] <-> Pyridoxol [cytosol]

32. Cotransport of L-methionine and H+ (rxn47471_c)
   2 L-Methionine [extracellular] + 2 H+ [extracellular] <-> 2 L-Methionine [cytosol] + 2 H+ [cytosol]

33. Cotransport of L-alanine and H+ (rxn47859_c)
   2 L-Alanine [extracellular] + 2 H+ [extracellular] <-> 2 L-Alanine [cytosol] + 2 H+ [cytosol]

34. Aspartate transport via proton symport (2 H) (periplasm) (rxn08169_c)
   L-Aspartate [extracellular] + 2 H+ [extracellular] <-> L-Aspartate [cytosol] + 2 H+ [cytosol]

35. Trans-Rxnbwi-115637.Ce.Maizeexp.Asn_Asn (rxn05508_c)
   H+ [extracellular] + L-Asparagine [extracellular] <-> H+ [cytosol] + L-Asparagine [cytosol]

36. - (rxn33815_c)
   CoproporphyrinogenIII [extracellular] <-> CoproporphyrinogenIII [cytosol]

37. Trans-Rxnbwi-115637.Ce.Maizeexp.Thr_Thr (rxn05300_c)
   H+ [extracellular] + L-Threonine [extracellular] <-> H+ [cytosol] + L-Threonine [cytosol]

38. L-lysine transport via diffusion (extracellular to periplasm) (rxn08856_c)
   L-Lysine [extracellular] <-> L-Lysine [cytosol]

39. Cotransport of L-serine and H+ (rxn42988_c)
   2 L-Serine [extracellular] + 2 H+ [extracellular] <-> 2 L-Serine [cytosol] + 2 H+ [cytosol]

40. Trans-Rxnbwi-115637.Ce.Maizeexp.Ile_Ile (rxn05244_c)
   H+ [extracellular] + L-Isoleucine [extracellular] <-> H+ [cytosol] + L-Isoleucine [cytosol]

41. sodium independent glutamine/arginine exchange (rxn27379_c)
   L-Arginine [extracellular] + L-Glutamine [extracellular] <-> L-Arginine [cytosol] + L-Glutamine [cytosol]

42. Cotransport of L-glycine and H+ (rxn42058_c)
   2 Glycine [extracellular] + 2 H+ [extracellular] <-> 2 Glycine [cytosol] + 2 H+ [cytosol]